One subsystem of AGORA2 Escherichia coli KTE28, a genome-scale metabolic model of Escherichia coli KTE28, version 2.01: 19 reactions and 13 genes.

- L-alanine + proton + Pimeloyl-CoA ⇌ 8-Amino-7-oxononanoate + Carbon dioxide + Coenzyme A in the cytosol. 8-amino-7-oxononanoate synthase (EC 2.3.1.47), no gene assigned. MetaNetX MNXR733.
- 8-Amino-7-oxononanoate + S-Adenosyl-L-methionine ⇌ S-Adenosyl-4-methylthio-2-oxobutanoate + 7,8-Diaminononanoate in the cytosol. adenosylmethionine-8-amino-7-oxononanoate transaminase (EC 2.6.1.62), encoded by 1169347.3.808.peg. MetaNetX MNXR700.
- ATP + Carbon dioxide + 7,8-Diaminononanoate → ADP + Dethiobiotin + 3 proton + hydrogenphosphate in the cytosol. dethiobiotin synthase (EC 6.3.3.3), encoded by 1169347.3.1857.peg or 1169347.3.812.peg. MetaNetX MNXR1455.
- S-Adenosyl-L-methionine + Dethiobiotin + Sulfur → Biotin + 5-Deoxyadenosine + proton + L-methionine in the cytosol. Biotin synthase (EC 2.8.1.6), encoded by 1169347.3.809.peg. MetaNetX MNXR81823.
- Biotin amide + Water ⇌ Biotin + Ammonium in the cytosol. Biotin-amide amidohydrolase, encoded by WP_001523615.1 or WEO_RS02390.
- d-biotin d-sulfoxide + proton + Nicotinamide adenine dinucleotide - reduced → Biotin + Water + Nicotinamide adenine dinucleotide in the cytosol. Biotin sulfoxide reductase (EC 1.-.-.-), encoded by WP_001525881.1 or WEO_RS04565. MetaNetX MNXR26767.
- d-biotin d-sulfoxide + proton + Nicotinamide adenine dinucleotide phosphate - reduced → Biotin + Water + Nicotinamide adenine dinucleotide phosphate in the cytosol. Biotin sulfoxide reductase (EC 1.-.-.-), encoded by WP_001525881.1 or WEO_RS04565. MetaNetX MNXR26768.
- Holocarboxylase (biotin covalent bound to Lys residue of apoC) + ATP + Bicarbonate → ADP + Carboxybiotin-carboxyl-carrier protein + proton + hydrogenphosphate in the cytosol. biotin-carboxyl-carrier-protein:carbon-dioxide ligase (ADP-forming), encoded by (WEO_RS06055 and unknown gene and WEO_RS06050 and WEO_RS02300) or WP_001524211.1.
- Biocytin + Water → Biotin + L-lysine in the cytosol. Biotinidase (Biotin) (EC 3.5.1.12), encoded by WP_001523615.1 or WEO_RS02390. MetaNetX MNXR96331.
- S-Adenosyl-L-methionine + Malonyl-CoA → S-Adenosyl-L-homocysteine + Malonyl-CoA methyl ester in the cytosol. Malonyl-CoA methyltransferase BioC (EC 2.1.1.197), no gene assigned.
- proton + Malonyl-[acyl-carrier protein] + Malonyl-CoA methyl ester → 3-ketoglutaryl-ACP methyl ester + Carbon dioxide + Coenzyme A in the cytosol. Malonyl-CoA condensation catalyzed by FabH, no gene assigned.
- 3-ketoglutaryl-ACP methyl ester + proton + Nicotinamide adenine dinucleotide phosphate - reduced → 3-hydroxyglutaryl-ACP methyl ester + Nicotinamide adenine dinucleotide phosphate in the cytosol. 3-ketoacyl-ACP-reductase (FabG), no gene assigned.
- 3-hydroxyglutaryl-ACP methyl ester → Enoylglutaryl-ACP methyl ester + Water in the cytosol. 3-hydroxyacyl-ACP-dehydratase (FabZ), no gene assigned.
- Enoylglutaryl-ACP methyl ester + proton + Nicotinamide adenine dinucleotide phosphate - reduced → Glutaryl-ACP methyl ester + Nicotinamide adenine dinucleotide phosphate in the cytosol. Enoyl-ACP-reductase (FabI), no gene assigned.
- Glutaryl-ACP methyl ester + proton + Malonyl-[acyl-carrier protein] → 3-ketopimeloyl-ACP methyl ester + acyl carrier protein + Carbon dioxide in the cytosol. Glutaryl-ACP condensation catalyzed by FabB or FabF, no gene assigned.
- 3-ketopimeloyl-ACP methyl ester + proton + Nicotinamide adenine dinucleotide phosphate - reduced → 3-hydroxypimeloyl-ACP methyl ester + Nicotinamide adenine dinucleotide phosphate in the cytosol. 3-ketoacyl-ACP-reductase (FabG), no gene assigned.
- 3-hydroxypimeloyl-ACP methyl ester → Enoylpimeloyl-ACP methyl ester + Water in the cytosol. 3-hydroxyacyl-ACP-dehydratase (FabZ), no gene assigned.
- Enoylpimeloyl-ACP methyl ester + proton + Nicotinamide adenine dinucleotide phosphate - reduced → Nicotinamide adenine dinucleotide phosphate + Pimeloyl-ACP methyl ester in the cytosol. Enoyl-ACP-reductase (FabI), no gene assigned.
- Water + Pimeloyl-ACP methyl ester → proton + methanol + Pimeloyl-ACP in the cytosol. Cleavage of ester from pimeloyl-ACP methyl ester (BioH) (EC 3.1.1.85), encoded by 1169347.3.3801_4.peg.

Genes: 1169347.3.808.peg, WP_001523615.1, WEO_RS02390, WP_001525881.1, WEO_RS04565, WEO_RS06055, WEO_RS06050, WEO_RS02300, WP_001524211.1, 1169347.3.809.peg, 1169347.3.1857.peg, 1169347.3.812.peg, 1169347.3.3801_4.peg

Subsystem: Biotin metabolism